Path2Models BMID000000140851: Pentose phosphate pathway
Organism: Bacillus amyloliquefaciens (strain FZB42)
34 reactions and 48 genes.
The model assigns no subsystems; reactions are grouped by the KEGG pathway of their KEGG reaction, so a group may be only a fragment of its pathway. Arrows are two-way because the pipeline did not curate directions.

- D-fructofuranose 1,6-bisphosphate(4-) <-> D-glyceraldehyde 3-phosphate + glycerone phosphate in the intracellular. D-fructose-1,6-bisphosphate D-glyceraldehyde-3-phosphate-lyase (glycerone-phosphate-forming) (EC 4.1.2.13), encoded by RBAM_RS17330 or MetaCyc_GCM4_3425_MONOMER or MetaCyc_GCM4_3666_MONOMER.
- pyruvate + D-glyceraldehyde 3-phosphate <-> 2-dehydro-3-deoxy-6-phosphonato-D-gluconate(3-) in the intracellular. 2-dehydro-3-deoxy-D-gluconate-6-phosphate D-glyceraldehyde-3-phosphate-lyase (EC 4.1.2.-, 4.1.2.14), encoded by RBAM_RS09060 or MetaCyc_GCM4_1795_MONOMER.
- H(+) + 2-dehydro-3-deoxy-6-phosphonato-D-gluconate(3-) + ADP <-> ATP + 2-dehydro-3-deoxy-D-gluconate in the intracellular. ATP:2-dehydro-3-deoxy-D-gluconate 6-phosphotransferase (EC 2.7.1.45), encoded by RBAM_RS09050 or MetaCyc_GCM4_1793_MONOMER.
- H2O + 2-dehydro-3-deoxy-6-phosphonato-D-gluconate(3-) <-> 6-phosphonatooxy-D-gluconate in the intracellular. 6-Phospho-D-gluconate hydro-lyase(2-dehydro-3-deoxy-6-phospho-D-gluconate-forming) (EC 4.2.1.12), encoded by MetaCyc_GCM4_1999_MONOMER.
- CO(2) + D-ribulose 5-phosphate(2-) + NADPH <-> 6-phosphonatooxy-D-gluconate + NADP(+) in the intracellular. 6-phospho-D-gluconate:NADP+ 2-oxidoreductase (decarboxylating) (EC 1.1.1.-, 1.1.1.44), encoded by gndA or MetaCyc_GCM4_2215_MONOMER.
- H2O + 6-O-phosphono-D-glucono-1,5-lactone <-> H(+) + 6-phosphonatooxy-D-gluconate in the intracellular. 6-Phospho-D-glucono-1,5-lactone lactonohydrolase (EC 3.1.1.31), encoded by RBAM_RS06505 or MetaCyc_GCM4_2214_MONOMER.
- H(+) + 6-phosphonatooxy-D-gluconate + ADP <-> ATP + D-gluconate in the intracellular. ATP:D-Gluconate 6-phosphotransferase (EC 2.7.1.12), encoded by gntK or MetaCyc_GCM4_3141_MONOMER.
- H(+) + 2-dehydro-D-gluconate + NADPH <-> D-gluconate + NADP(+) in the intracellular. D-gluconate:NADP+ 2-oxidoreductase (EC 1.1.1.215), encoded by RBAM_RS16155 or MetaCyc_GCM4_3191_MONOMER.
- H(+) + D-gluconate + FAD <-> H(+) + FADH2 + 2-dehydro-D-gluconate in the intracellular. D-Gluconate:(acceptor) 2-oxidoreductase (EC 1.1.99.3), encoded by RBAM_RS16155.
- H2O + D-glucono-1,5-lactone <-> H(+) + D-gluconate in the intracellular. D-Glucono-1,5-lactone lactonohydrolase (EC 3.1.1.17), no gene assigned.
- H(+) + 6-O-phosphono-D-glucono-1,5-lactone + NADPH <-> NADP(+) + beta-D-glucose 6-phosphate(2-) in the intracellular. D-glucose-6-phosphate:NADP+ 1-oxidoreductase (EC 1.1.1.49), encoded by zwf or MetaCyc_GCM4_2214_MONOMER.
- alpha-D-glucose 6-phosphate(2-) <-> beta-D-glucose 6-phosphate(2-) in the intracellular. alpha-D-Glucose 6-phosphate ketol-isomerase (EC 5.1.3.15, 5.3.1.9), encoded by RBAM_RS14395.
- H(+) + D-glucono-1,5-lactone + NADPH <-> beta-D-glucose + NADP(+) in the intracellular. beta-D-Glucose:NADP+ 1-oxoreductase (EC 1.1.1.119, 1.1.1.47), encoded by RBAM_RS01555 or gdh or MetaCyc_GCM4_307_MONOMER or MetaCyc_GCM4_416_MONOMER or MetaCyc_GCM4_1352_MONOMER.
- H(+) + NADH(2-) + D-glucono-1,5-lactone <-> beta-D-glucose + NAD(+) in the intracellular. beta-D-Glucose:NAD+ 1-oxoreductase (EC 1.1.1.118, 1.1.1.47), encoded by RBAM_RS01555 or gdh.
- beta-D-glucose + dioxygen <-> hydrogen peroxide + D-glucono-1,5-lactone in the intracellular. beta-D-Glucose:oxygen 1-oxidoreductase (EC 1.1.3.4, 1.1.3.5), encoded by RBAM_RS01555 or gdh.
- H(+) + 6-phospho-2-dehydro-D-gluconate(3-) + NADPH <-> 6-phosphonatooxy-D-gluconate + NADP(+) in the intracellular. 6-phospho-D-gluconate:NADP+ 2-oxidoreductase (EC 1.1.1.43), encoded by MetaCyc_GCM4_2215_MONOMER.
- D-glyceraldehyde 3-phosphate + acetaldehyde <-> 2-deoxy-D-ribofuranose 5-phosphate(2-) in the intracellular. 2-deoxy-D-ribose-5-phosphate acetaldehyde-lyase (D-glyceraldehyde-3-phosphate-forming) (EC 4.1.2.4), encoded by deoC or MetaCyc_GCM4_3645_MONOMER.
- H(+) + 2-deoxy-D-ribofuranose 5-phosphate(2-) + ADP <-> ATP + Deoxyribose in the intracellular. R02750 (EC 2.7.1.15), encoded by rbsK.
- 2-deoxy-alpha-D-ribose 1-phosphate(2-) <-> 2-deoxy-D-ribofuranose 5-phosphate(2-) in the intracellular. 2-deoxy-D-ribose 1-phosphate 1,5-phosphomutase (EC 5.4.2.7), encoded by deoB or MetaCyc_GCM4_2159_MONOMER.
- sedoheptulose 7-phosphate(2-) + D-glyceraldehyde 3-phosphate <-> D-xylulose 5-phosphate(2-) + D-ribose 5-phosphate in the intracellular. Sedoheptulose-7-phosphate:D-glyceraldehyde-3-phosphate glycolaldehyde transferase (EC 2.2.1.1), encoded by tkt or MetaCyc_GCM4_1767_MONOMER.
- H(+) + AMP + 5-phosphoribosyl diphosphate <-> ATP + D-ribose 5-phosphate in the intracellular. ATP:D-ribose-5-phosphate diphosphotransferase (EC 2.7.6.1), encoded by RBAM_RS00300 or MetaCyc_GCM4_60_MONOMER.
- alpha-D-ribose 1-phosphate(2-) <-> D-ribose 5-phosphate in the intracellular. D-Ribose 1,5-phosphomutase (EC 5.4.2.2, 5.4.2.7), encoded by deoB or RBAM_RS04840 or MetaCyc_GCM4_2159_MONOMER.
- H(+) + ADP + D-ribose 5-phosphate <-> ATP + beta-D-ribose in the intracellular. ATP:D-ribose 5-phosphotransferase (EC 2.7.1.15), encoded by rbsK.
- D-ribulose 5-phosphate(2-) <-> D-ribose 5-phosphate in the intracellular. D-ribose-5-phosphate aldose-ketose-isomerase (EC 5.3.1.20, 5.3.1.6), encoded by rpiB or MetaCyc_GCM4_3405_MONOMER.
- D-xylulose 5-phosphate(2-) <-> D-ribulose 5-phosphate(2-) in the intracellular. D-Ribulose-5-phosphate 3-epimerase (EC 5.1.3.1), encoded by rpe or MetaCyc_GCM4_1560_MONOMER.
- D-ribulose 5-phosphate(2-) + formaldehyde <-> D-arabino-hex-3-ulose 6-phosphate(2-) in the intracellular. D-arabino-hex-3-ulose-6-phosphate formaldehyde-lyase (D-ribulose-5-phosphate-forming) (EC 4.1.2.-, 4.1.2.43), encoded by hxlA.
- beta-D-fructofuranose 6-phosphate(2-) <-> D-arabino-hex-3-ulose 6-phosphate(2-) in the intracellular. D-arabino-hex-3-ulose-6-phosphate isomerase (EC 5.3.1.27), encoded by hxlB.
- D-xylulose 5-phosphate(2-) + D-erythrose 4-phosphate(2-) <-> D-glyceraldehyde 3-phosphate + beta-D-fructofuranose 6-phosphate(2-) in the intracellular. D-Fructose 6-phosphate:D-glyceraldehyde-3-phosphate glycolaldehyde transferase (EC 2.2.1.1), encoded by tkt or MetaCyc_GCM4_1767_MONOMER.
- D-erythrose 4-phosphate(2-) + beta-D-fructofuranose 6-phosphate(2-) <-> sedoheptulose 7-phosphate(2-) + D-glyceraldehyde 3-phosphate in the intracellular. sedoheptulose-7-phosphate:D-glyceraldehyde-3-phosphate glyceronetransferase (EC 2.2.1.2), encoded by fsa or MetaCyc_GCM4_3424_MONOMER.
- H2O + acetyl phosphate(2-) + D-glyceraldehyde 3-phosphate <-> D-xylulose 5-phosphate(2-) + phosphate in the intracellular. D-Xylulose 5-phosphate D-glyceraldehyde-3-phosphate-lyase (adding phosphate; acetyl-phosphate-forming) (EC 4.1.2.22, 4.1.2.9), no gene assigned.
- H(+) + D-fructofuranose 1,6-bisphosphate(4-) + ADP <-> ATP + beta-D-fructofuranose 6-phosphate(2-) in the intracellular. ATP:D-fructose-6-phosphate 1-phosphotransferase (EC 2.7.1.11), encoded by pfkA or glpX or fbp or MetaCyc_GCM4_2622_MONOMER.
- H2O + D-fructofuranose 1,6-bisphosphate(4-) <-> beta-D-fructofuranose 6-phosphate(2-) + phosphate in the intracellular. D-Fructose-1,6-bisphosphate 1-phosphohydrolase (EC 3.1.3.11), encoded by glpX or fbp or pfkA or MetaCyc_GCM4_3422_MONOMER or MetaCyc_GCM4_3697_MONOMER.
- beta-D-fructofuranose 6-phosphate(2-) <-> alpha-D-glucose 6-phosphate(2-) in the intracellular. alpha-D-Glucose 6-phosphate ketol-isomerase (EC 5.3.1.9), encoded by RBAM_RS14395 or MetaCyc_GCM4_2841_MONOMER.
- H(+) + AMP + D-fructofuranose 1,6-bisphosphate(4-) <-> ADP + beta-D-fructofuranose 6-phosphate(2-) in the intracellular. ADP:D-fructose-6-phosphate 1-phosphotransferase (EC 2.7.1.146), encoded by pfkA or glpX or fbp.